5-methoxy-6-methylbenzimidazolyl adenosylcobamide biosynthesis from adenosylcobinamide-GDP in an organism or community that the file does not name
Subsystem of C_difficile_630 (cumbof/muODE), a genome-scale metabolic model of an organism or community that the file does not name. It holds 6 reactions and 2 genes.

1. Nicotinate-nucleotide:dimethylbenzimidazole phospho-D-ribosyltransferase, EC 2.4.2.21
   Nicotinate ribonucleotide + Dimethylbenzimidazole ⇌ H+ + Niacin + alpha-Ribazole 5'-phosphate  (cytosol)
   Genes: NC_009089_1_3565
   KEGG R04148; MetaNetX MNXR101979

2. alpha-ribazole 5-phosphate phosphatase, EC 3.1.3.73
   H2O + alpha-Ribazole 5'-phosphate → Phosphate + alpha-Ribazole  (cytosol)
   KEGG R04594; MetaNetX MNXR104116

3. Adenosylcobalamin 5'-phosphate synthase, EC 2.7.8.26
   alpha-Ribazole + Adenosylcobinamide-GDP ⇌ H+ + GMP + Calomide  (cytosol)
   Genes: NC_009089_1_3563
   KEGG R05223; MetaNetX MNXR95469

4. Nicotinate-nucleotide 5-hydroxybenzimidazole phosphoribosyltransferase, EC 2.4.2.21
   Nicotinate ribonucleotide + 5-hydroxybenzimidazole → H+ + Niacin + N1-(5-Phospho-alpha-D-ribosyl)-5-hydroxybenzimidazole  (cytosol)
   Genes: NC_009089_1_3565

5. adenosylcobinamide-GDP ribazoletransferase, EC 2.7.8.26
   Adenosylcobinamide-GDP + N1-(5-Phospho-alpha-D-ribosyl)-5-hydroxybenzimidazole → H+ + GMP + Coalpha-[alpha-(5-hydroxybenzimidazolyl)]-Cobeta-adenosylcobamide 5'-phosphate  (cytosol)
   Genes: NC_009089_1_3563

6. adenosylcobalamin/?-ribazole phosphatase, EC 3.1.3.73
   H2O + Coalpha-[alpha-(5-hydroxybenzimidazolyl)]-Cobeta-adenosylcobamide 5'-phosphate → Phosphate + Coalpha-[alpha-(5-hydroxybenzimidazolyl)]-Cobeta-adenosylcobamide  (cytosol)